AGORA2 Escherichia coli KTE128: Heme synthesis
Organism: Escherichia coli KTE128
9 reactions and 11 genes.

reaction | equation | compartment | EC | gene rule | PMID
Ferrochelatase, Cytosol | Fe2+ + Protoporphyrin -> 2 H+ + Protoheme | cytosol | - | WIQ_RS20670 | -
Heme O synthase | Farnesyl diphosphate + H2O + Protoheme -> Heme O + Diphosphate | cytosol | 2.5.1.- | WIQ_RS20900 | -
glutamate-1-semialdehyde aminotransferase | L-Glutamate 1-semialdehyde <-> 5-Amino-4-oxopentanoate | cytosol | 5.4.3.8 | WIQ_RS22615 | -
Porphobilinogen Synthase | 2 5-Amino-4-oxopentanoate -> 2 H2O + H+ + Porphobilinogen | cytosol | 4.2.1.24 | WIQ_RS21180 | -
Hydroxymethylbilane Synthase | H2O + 4 Porphobilinogen -> Hydroxymethylbilane + 4 Ammonium | cytosol | 2.5.1.61, 4.3.1.8 | WIQ_RS03870 | -
Uroporphyrinogen-Iii Synthase | Hydroxymethylbilane -> H2O + Uroporphyrinogen III | cytosol | 4.2.1.75 | (WIQ_RS03875 or WP_000026054.1) or (WIQ_RS21515 or WP_001275859.1) | -
Uroporphyrinogen Decarboxylase (Uroporphyrinogen Iii) | 4 H+ + Uroporphyrinogen III -> 4 CO2 + Coproporphyrinogen III | cytosol | 4.1.1.37 | WIQ_RS02740 | -
Coproporphyrinogen Oxidase (O2 Required) | Coproporphyrinogen III + 2 H+ + O2 -> 2 CO2 + 2 H2O + Protoporphyrinogen IX | cytosol | 1.3.3.3 | WIQ_RS10855 | -
uroporphyrinogen decarboxylase (uroporphyrinogen I) | UroporphyrinogenI + 4 H+ -> 4 CO2 + Coproporphyrinogen I | cytosol | 4.1.1.37 | WIQ_RS02740 | -